PlantCoreMetabolism v1.3.0 (cropsinsilico/tissue-specific-FBA-models): chlorophyllcycle
Organism: an organism or community that the file does not name
7 reactions and 13 genes.

reaction | equation | compartment | EC | gene rule | PMID
RXN_7676_p: RXN-7676:Chlorophyllide-a oxygenase | H+ + CHLOROPHYLLIDE-A + NADPH + OXYGEN-MOLECULE => H2O + NADP + CPD-7015 | plastid | 1.13.12.14 | Glyma.04G249400 or Glyma.14G150600 or Glyma.15G215900 or Glyma.13G078400 or Glyma.06G113500 | -
RXN_7677_p: RXN-7677:Chlorophyllide-a oxygenase | CPD-7015 + H+ + NADPH + OXYGEN-MOLECULE => 2 H2O + NADP + CPD-7014 | plastid | 1.13.12.14 | Glyma.15G215900 or Glyma.04G249400 or Glyma.14G150600 or Glyma.06G113500 or Glyma.13G078400 | -
RXN_7674_p: RXN-7674:NIL | 0.2 aPHYTYL-PYROPHOSPHATE_p + CPD-7014 + 0.8 PHYTYL-PYROPHOSPHATE => CHLOROPHYLL-B + 0.65 H+ + 0.45 bPPI + 0.55 PPi | plastid | 2.5.1.- | - | -
RXN_7678_NAD_p: RXN-7678:NIL | CHLOROPHYLL-B + H+ + NADH => NAD + CPD-7016 | plastid | 1.1.1.294 | Glyma.07G085700 or Glyma.15G215900 or Glyma.09G191200 | -
RXN_7679_p: RXN-7679:NIL | 2 Reduced_ferredoxins + 2 H+ + CPD-7016 => CHLOROPHYLL-A + 2 Oxidized_ferredoxins + H2O | plastid | 1.17.7.- | Glyma.20G079900 or Glyma.10G128400 | -
RXN1F_66_p: RXN1F-66:NIL | CHLOROPHYLLIDE-A + 0.2 aPHYTYL-PYROPHOSPHATE_p + 0.8 PHYTYL-PYROPHOSPHATE <=> 0.65 H+ + 0.55 PPi + 0.45 bPPI + CHLOROPHYLL-A | plastid | 2.5.1.62 | Glyma.07G152300 or Glyma.16G098300 or Glyma.18G203400 or Glyma.16G098000 | -
RXN_7678_NADP_p: RXN-7678:NIL | H+ + CHLOROPHYLL-B + NADPH => NADP + CPD-7016 | plastid | 1.1.1.294 | Glyma.07G085700 or Glyma.15G215900 or Glyma.09G191200 | -

Genes: Glyma.15G215900, Glyma.04G249400, Glyma.14G150600, Glyma.06G113500, Glyma.13G078400, Glyma.20G079900, Glyma.10G128400, Glyma.07G085700, Glyma.09G191200, Glyma.07G152300, Glyma.16G098300, Glyma.18G203400, Glyma.16G098000